One subsystem of manualGapfilling (sysbiolux/ISB705MetabolicNetworkModeling), a genome-scale metabolic model of Arabidopsis thaliana: 1 reaction.

Boundary reactions, unknownCompartment3, both ways: L-Aspartate_c.

Subsystem: Aspartate transport